blankName (saracardoso/Metabolic_Models): Drug metabolism (part 4 of 4)
Organism: Homo sapiens
572 reactions and 55 genes.

422. AM1C9CSitr (MAR12932)
   AM1c9 (cyclosporine) [endoplasmic reticulum] -> AM1c9 (cyclosporine) [cytosol] Closed in the default model.

423. efflux of AM1c9-cyclosporine into bile (MAR12490)
   ATP [cytosol] + H2O [cytosol] + AM1c9 (cyclosporine) [cytosol] -> ADP [cytosol] + H+ [cytosol] + Pi [cytosol] + AM1c9 (cyclosporine) [extracellular]
   Evidence: PMID 8361996, 8595701, 3276417, 1788988 Closed in the default model.

424. efflux of AM1c9-cyclosporine into hepatic vein (MAR12491)
   AM1c9 (cyclosporine) [cytosol] -> AM1c9 (cyclosporine) [extracellular]
   Evidence: PMID 8361996, 8595701, 3276417, 1788988 Closed in the default model.

425. oxidation of cyclosporine to AM1c in hepatocytes (MAR12492)
   H+ + NADPH + O2 + cyclosporine -> H2O + NADP+ + AM1c (cyclosporine)  (endoplasmic reticulum)
   Evidence: PMID 8361996, 2568911, 10503812 Closed in the default model.

426. glucuronidation of AM1c in hepatocytes (MAR12495)
   UDP-glucuronate + AM1c (cyclosporine) -> H+ + UDP + AM1c-glucuronide (cyclosporine)  (endoplasmic reticulum)
   Evidence: PMID 8361996 Closed in the default model.

427. AM1CCSitr (MAR13015)
   AM1c (cyclosporine) [endoplasmic reticulum] -> AM1c (cyclosporine) [cytosol] Closed in the default model.

428. efflux of AM1c-cyclosporine into bile (MAR12493)
   ATP [cytosol] + H2O [cytosol] + AM1c (cyclosporine) [cytosol] -> ADP [cytosol] + H+ [cytosol] + Pi [cytosol] + AM1c (cyclosporine) [extracellular]
   Evidence: PMID 8361996, 8595701, 3276417, 1788988 Closed in the default model.

429. efflux of AM1c-cyclosporine into hepatic vein (MAR12494)
   AM1c (cyclosporine) [cytosol] -> AM1c (cyclosporine) [extracellular]
   Evidence: PMID 8361996, 8595701, 3276417, 1788988 Closed in the default model.

430. oxidation of cyclosporine to AM1 in hepatocytes (MAR12497), EC 1.14.13.-, 1.14.14.1
   H+ + NADPH + O2 + cyclosporine -> H2O + NADP+ + AM1 (cyclosporine)  (endoplasmic reticulum)
   Genes: CYP3A5 or CYP3A4
   Evidence: PMID 8361996, 2568911, 10503812 Closed in the default model.

431. AM1CSAitr (MAR13024)
   AM1 (cyclosporine) [endoplasmic reticulum] -> AM1 (cyclosporine) [cytosol] Closed in the default model.

432. efflux of AM1 (cyclosporine) into portal blood (MAR12498)
   AM1 (cyclosporine) [cytosol] -> AM1 (cyclosporine) [extracellular]
   Evidence: PMID 8849485, 1389941, 8361996, 8595701 Closed in the default model.

433. efflux of AM1-cyclosporine into bile (MAR12525)
   ATP [cytosol] + H2O [cytosol] + AM1 (cyclosporine) [cytosol] -> ADP [cytosol] + H+ [cytosol] + Pi [cytosol] + AM1 (cyclosporine) [extracellular]
   Evidence: PMID 8361996, 8595701, 3276417, 1788988 Closed in the default model.

434. demethylation of AM9 to AM4N9 in hepatocytes (MAR12499)
   H+ + SAH + AM9 (cyclosporine) -> SAM + AM4N9 (cyclosporine)  (cytosol)
   Evidence: PMID 8361996, 2568911, 10503812 Closed in the default model.

435. efflux of AM4N9-cyclosporine into hepatic vein (MAR12501)
   AM4N9 (cyclosporine) [cytosol] -> AM4N9 (cyclosporine) [extracellular]
   Evidence: PMID 8361996, 8595701, 3276417, 1788988 Closed in the default model.

436. efflux of AM4N9-cyclosporine into bile (MAR12502)
   ATP [cytosol] + H2O [cytosol] + AM4N9 (cyclosporine) [cytosol] -> ADP [cytosol] + H+ [cytosol] + Pi [cytosol] + AM4N9 (cyclosporine) [extracellular]
   Evidence: PMID 8361996, 8595701, 3276417, 1788988 Closed in the default model.

437. oxidation of AM4N to AM4N9 in hepatocytes (MAR12500)
   H+ + NADPH + O2 + AM4N (cyclosporine) -> H2O + NADP+ + AM4N9 (cyclosporine)  (endoplasmic reticulum)
   Evidence: PMID 8361996, 2568911, 10503812 Closed in the default model.

438. AM4N9CSitr (MAR12934)
   AM4N9 (cyclosporine) [endoplasmic reticulum] -> AM4N9 (cyclosporine) [cytosol] Closed in the default model.

439. demethylation of cyclosporine to AM4N in hepatocytes (MAR12503)
   H+ + SAH + cyclosporine -> SAM + AM4N (cyclosporine)  (cytosol)
   Evidence: PMID 8361996, 2568911, 10503812 Closed in the default model.

440. efflux of AM4N-cyclosporine into bile (MAR12504)
   ATP [cytosol] + H2O [cytosol] + AM4N (cyclosporine) [cytosol] -> ADP [cytosol] + H+ [cytosol] + Pi [cytosol] + AM4N (cyclosporine) [extracellular]
   Evidence: PMID 8361996, 8595701, 3276417, 1788988 Closed in the default model.

441. efflux of AM4N (cyclosporine) into portal blood (MAR12505)
   AM4N (cyclosporine) [cytosol] -> AM4N (cyclosporine) [extracellular]
   Evidence: PMID 8849485, 1389941, 8361996, 8595701 Closed in the default model.

442. AM4NCSitr (MAR12935)
   AM4N (cyclosporine) [cytosol] -> AM4N (cyclosporine) [endoplasmic reticulum] Closed in the default model.

443. oxidation of cyclosporine to AM9 in hepatocytes (MAR12506), EC 1.14.13.-, 1.14.14.1
   H+ + NADPH + O2 + cyclosporine -> H2O + NADP+ + AM9 (cyclosporine)  (endoplasmic reticulum)
   Genes: CYP3A5 or CYP3A4
   Evidence: PMID 8361996, 2568911, 10503812 Closed in the default model.

444. AM9CSAitr (MAR13025)
   AM9 (cyclosporine) [endoplasmic reticulum] -> AM9 (cyclosporine) [cytosol] Closed in the default model.

445. efflux of AM9-cyclosporine into bile (MAR12507)
   ATP [cytosol] + H2O [cytosol] + AM9 (cyclosporine) [cytosol] -> ADP [cytosol] + H+ [cytosol] + Pi [cytosol] + AM9 (cyclosporine) [extracellular]
   Evidence: PMID 8361996, 8595701, 3276417, 1788988 Closed in the default model.

446. efflux of AM9 (cyclosporine) into portal blood (MAR12508)
   AM9 (cyclosporine) [cytosol] -> AM9 (cyclosporine) [extracellular]
   Evidence: PMID 8849485, 1389941, 8361996, 8595701 Closed in the default model.

447. excretion of carboxy-gliclazide into bile (MAR12530)
   ATP [cytosol] + H2O [cytosol] + carboxy-gliclazide [cytosol] -> ADP [cytosol] + H+ [cytosol] + Pi [cytosol] + carboxy-gliclazide [extracellular]
   Evidence: PMID 1794262 Closed in the default model.

448. oxidation of methyl-hydroxy-gliclazide to carboxy-gliclazide in hepatocytes (MAR12531)
   O2 + Methyl-hydroxy-gliclazide -> H+ + H2O + carboxy-gliclazide  (endoplasmic reticulum)
   Evidence: PMID 18204476, 1794262, 17517049, 8825191, 3984386 Closed in the default model.

449. CRGLZitr (MAR12938)
   carboxy-gliclazide [endoplasmic reticulum] -> carboxy-gliclazide [cytosol] Closed in the default model.

450. excretion of carboxy-gliclazide into hepatic vein (MAR12532)
   carboxy-gliclazide [cytosol] -> carboxy-gliclazide [extracellular]
   Evidence: PMID 8825191 Closed in the default model.

451. hydroxylation of cerivastatin-M1 to M24 in hepatocytes (MAR12533), EC 1.14.14.1, 1.14.13.-
   H+ + NADPH + O2 + cerivastatin-M1 -> H2O + NADP+ + cerivastatin-M24  (endoplasmic reticulum)
   Genes: CYP2C8 or CYP3A4
   Evidence: PMID 10976657, 12433802, 9172950, 10976657, 20739906, 9804052, 11129127 Closed in the default model.

452. CRVSM24itr (MAR12941)
   cerivastatin-M24 [endoplasmic reticulum] -> cerivastatin-M24 [cytosol] Closed in the default model.

453. efflux of cerivastatin-M24 into bile (MAR12547)
   ATP [cytosol] + H2O [cytosol] + cerivastatin-M24 [cytosol] -> ADP [cytosol] + H+ [cytosol] + Pi [cytosol] + cerivastatin-M24 [extracellular]
   Genes: ABCG2 Closed in the default model.

454. exit of cerivastatin-M24 into hepatic vein (MAR12548)
   cerivastatin-M24 [cytosol] -> cerivastatin-M24 [extracellular]
   Evidence: PMID 10976657 Closed in the default model.

455. exit of cerivastatin-M1 into hepatic vein (MAR12534)
   cerivastatin-M1 [cytosol] -> cerivastatin-M1 [extracellular]
   Evidence: PMID 10976657 Closed in the default model.

456. demethylation of cerivastatin-M23 to M24 in hepatocytes (MAR12535), EC 1.14.14.1, 1.14.13.-
   2 H+ + NADPH + O2 + SAH + cerivastatin-M23 -> H2O2 + NADP+ + SAM + cerivastatin-M24  (endoplasmic reticulum)
   Genes: CYP2C8 or CYP3A4
   Evidence: PMID 10976657, 12433802, 9172950, 10976657, 20739906, 9804052, 11129127 Closed in the default model.

457. cerivastatin uptake by hepatocytes by active transport (MAR12536)
   ATP [cytosol] + H2O [cytosol] + cerivastatin [extracellular] -> ADP [cytosol] + H+ [cytosol] + Pi [cytosol] + cerivastatin [cytosol]
   Evidence: PMID 10976657 Closed in the default model.

458. efflux of cerivastatin by P-gp or BCRP from the enterocytes into lumen (MAR12537), EC 3.6.3.44
   ATP [cytosol] + H2O [cytosol] + cerivastatin [cytosol] -> ADP [cytosol] + H+ [cytosol] + Pi [cytosol] + cerivastatin [extracellular]
   Genes: ABCB1 or ABCG2
   Evidence: PMID 20103563 Closed in the default model.

459. cerivastatin uptake by enterocytes (MAR12550)
   cerivastatin [extracellular] -> cerivastatin [cytosol]
   Evidence: PMID 10976657 Closed in the default model.

460. CRVSitr (MAR12939)
   cerivastatin [cytosol] -> cerivastatin [endoplasmic reticulum] Closed in the default model.

461. demethylation of cerivastatin to M1 in hepatocytes (MAR12539), EC 1.14.14.1, 1.14.13.-
   2 H+ + NADPH + O2 + SAH + cerivastatin -> H2O2 + NADP+ + SAM + cerivastatin-M1  (endoplasmic reticulum)
   Genes: CYP2C8 or CYP3A4
   Evidence: PMID 12433802, 9172950, 10976657, 20739906, 9804052, 11129127 Closed in the default model.

462. glucuronidation of cerivastatin-M1 (MAR12557), EC 2.4.1.17
   UDP-glucuronate + cerivastatin-M1 -> H+ + UDP + cerivastatin-M1-glucuronide  (endoplasmic reticulum)
   Genes: UGT1A1 or UGT1A3
   Evidence: PMID 9172950, 11950779, 15801541 Closed in the default model.

463. beta-glucuronidase of cerivastatin-M1-glucuronide to M1 form (MAR12540), EC 3.2.1.31
   H2O + cerivastatin-M1-glucuronide -> glucuronate + cerivastatin-M1  (endoplasmic reticulum)
   Genes: GUSB
   Evidence: PMID 9172950, 11950779, 15801541 Closed in the default model.

464. spontaneous conversion of glucuronide to cerivastatin-M22 in hepatocytes (MAR12542)
   SAM + cerivastatin-M1-glucuronide -> glucuronate + H+ + SAH + cerivastatin-M22  (endoplasmic reticulum)
   Evidence: PMID 9172950, 11950779, 15801541 Closed in the default model.

465. CRVSM22itr (MAR12940)
   cerivastatin-M22 [endoplasmic reticulum] -> cerivastatin-M22 [cytosol] Closed in the default model.

466. de-lactonization of cerivastatin-M22 to cerivastatin-M1 in hepatocytes (MAR12538)
   H+ + H2O + SAH + cerivastatin-M22 -> SAM + cerivastatin-M1  (cytosol)
   Evidence: PMID 9172950, 11950779, 15801541 Closed in the default model.

467. efflux of cerivastatin-M1 into bile (MAR12541)
   ATP [cytosol] + H2O [cytosol] + cerivastatin-M1 [cytosol] -> ADP [cytosol] + H+ [cytosol] + Pi [cytosol] + cerivastatin-M1 [extracellular]
   Genes: ABCG2 Closed in the default model.

468. hydroxylation of cerivastatin to M23 in hepatocytes (MAR12543), EC 1.14.14.1
   H+ + NADPH + O2 + cerivastatin -> H2O + NADP+ + cerivastatin-M23  (endoplasmic reticulum)
   Genes: CYP2C8
   Evidence: PMID 12433802, 9172950, 10976657, 20739906, 9804052, 11129127 Closed in the default model.

469. glucuronidation of cerivastatin-M23 (MAR12558), EC 2.4.1.17
   UDP-glucuronate + cerivastatin-M23 -> H+ + UDP + cerivastatin-M23-glucuronide  (endoplasmic reticulum)
   Genes: UGT1A1 or UGT1A3
   Evidence: PMID 9172950, 11950779, 15801541 Closed in the default model.

470. beta-glucuronidase of cerivastatin-M23-glucuronide to M23 form (MAR12544), EC 3.2.1.31
   H2O + cerivastatin-M23-glucuronide -> glucuronate + cerivastatin-M23  (endoplasmic reticulum)
   Genes: GUSB
   Evidence: PMID 9172950, 11950779, 15801541 Closed in the default model.

471. spontaneous conversion of glucuronide to cerivastatin-M31 in hepatocytes (MAR12549)
   SAM + cerivastatin-M23-glucuronide -> glucuronate + H+ + SAH + cerivastatin-M31  (endoplasmic reticulum)
   Evidence: PMID 9172950, 11950779, 15801541 Closed in the default model.

472. cerivastatin uptake by hepatocytes (MAR12551)
   HCO3- [cytosol] + cerivastatin [extracellular] -> HCO3- [extracellular] + cerivastatin [cytosol]
   Genes: SLCO1B1 Closed in the default model.

473. uptake of cyclosporine by the enterocytes (MAR12555)
   cyclosporine [extracellular] <-> cyclosporine [cytosol]
   Evidence: PMID 1540489

474. efflux of cyclosporine by P-gp from the enterocytes into lumen (MAR12556), EC 3.6.3.44
   ATP [cytosol] + H2O [cytosol] + cyclosporine [cytosol] -> ADP [cytosol] + H+ [cytosol] + Pi [cytosol] + cyclosporine [extracellular]
   Genes: ABCB1
   Evidence: PMID 20103563

475. CSAitr (MAR12943)
   cyclosporine [cytosol] -> cyclosporine [endoplasmic reticulum] Closed in the default model.

476. formation of deoxy-fluvastatin-dinor (MAR12562), EC 1.3.3.6, 4.2.1.17, 1.1.1.35, 2.3.1.16
   CoA + H2O + NAD+ + fluvastatin -> acetyl-CoA + H+ + H2O2 + NADH + deoxy-fluvastatin-dinor  (peroxisome)
   Genes: ACAA1 or EHHADH or HSD17B4 or ACOX1
   Evidence: PMID 9804052, 8104114 Closed in the default model.

477. oxidation of fluvastatin to N-desisopropyl-fluvastatin in hepatocytes (MAR12564), EC 1.14.13.-
   4 H+ + NADPH + O2 + 3 SAH + fluvastatin -> H2O2 + NADP+ + 3 SAM + N-desisopropyl-fluvastatin  (endoplasmic reticulum)
   Genes: CYP2C9
   Evidence: PMID 10064574, 11368292, 8104114, 9804052 Closed in the default model.

478. excretion of dehydro-gliclazide into bile (MAR12566)
   ATP [cytosol] + H2O [cytosol] + dehydro-gliclazide [cytosol] -> ADP [cytosol] + H+ [cytosol] + Pi [cytosol] + dehydro-gliclazide [extracellular]
   Evidence: PMID 1794262 Closed in the default model.

479. dehydrogenation of gliclazide to dehydro-gliclazide in hepatocytes (MAR12567)
   NADP+ + Gliclazide -> H+ + NADPH + dehydro-gliclazide  (cytosol)
   Evidence: PMID 8825191 Closed in the default model.

480. excretion of dehydro-gliclazide into hepatic vein (MAR12568)
   dehydro-gliclazide [cytosol] -> dehydro-gliclazide [extracellular]
   Evidence: PMID 8825191 Closed in the default model.

481. formation of epoxy derivative of tacrolimus in hepatocytes (MAR12572)
   3 H+ + O2 + 3 SAH + Tacrolimus -> 3 SAM + 31-O-Desmethyl,19-Hydroxy,37, 39-Epoxy-tacrolimus  (endoplasmic reticulum)
   Evidence: PMID 12190331, 7536652, 17965516, 16501005 Closed in the default model.

482. glucuronidation of fluvastatin (MAR12720)
   UDP-glucuronate + fluvastatin -> H+ + UDP + fluvstatin-glucuronide  (endoplasmic reticulum)
   Evidence: PMID 15801541, 11950779, 8104114 Closed in the default model.

483. spontaneous conversion of glucuronide to trans-lactone-fluvastatin in hepatocytes (MAR12857)
   fluvstatin-glucuronide -> glucuronate + trans-lactone-fluvastatin  (endoplasmic reticulum)
   Evidence: PMID 15801541, 11950779, 8104114 Closed in the default model.

484. hydrolysis of lactone to fluvastatin in hepatocytes (MAR12724)
   H2O + trans-lactone-fluvastatin -> fluvastatin  (endoplasmic reticulum)
   Evidence: PMID 15801541, 11950779, 8104114 Closed in the default model.

485. TLACFVSitr (MAR12984)
   trans-lactone-fluvastatin [endoplasmic reticulum] -> trans-lactone-fluvastatin [cytosol] Closed in the default model.

486. exit of trans-lactone-fluvastatin into hepatic vein for excretion in urine (MAR12858)
   trans-lactone-fluvastatin [cytosol] -> trans-lactone-fluvastatin [extracellular]
   Evidence: PMID 8104114, 11368292 Closed in the default model.

487. efflux of fluvastatin into bile for excretion into faeces (MAR12725)
   ATP [cytosol] + H2O [cytosol] + fluvastatin [cytosol] -> ADP [cytosol] + H+ [cytosol] + Pi [cytosol] + fluvastatin [extracellular] Closed in the default model.

488. uptake of fluvastatin by enterocytes (MAR12727)
   HCO3- [cytosol] + fluvastatin [extracellular] -> HCO3- [extracellular] + fluvastatin [cytosol]
   Genes: SLCO2B1 Closed in the default model.

489. efflux of fluvastatin from enterocytes into portal blood (MAR12726)
   fluvastatin [cytosol] -> fluvastatin [extracellular]
   Evidence: PMID 11368292 Closed in the default model.

490. threo isomer formation of fluvastatin (MAR12854)
   fluvastatin -> threo-isomer of fluvastain  (cytosol)
   Evidence: PMID 8104114 Closed in the default model.

491. exit of threo-isomer of fluvastain into hepatic vein for excretion in urine (MAR12855)
   threo-isomer of fluvastain [cytosol] -> threo-isomer of fluvastain [extracellular]
   Evidence: PMID 8104114, 11368292 Closed in the default model.

492. FVSitx (MAR12948)
   fluvastatin [cytosol] -> fluvastatin [peroxisome] Closed in the default model.

493. FVSCOAhc (MAR12994)
   ATP + CoA + fluvastatin -> AMP + PPi + fluvastatin-CoA form  (cytosol) Closed in the default model.

494. FVSCOAitx (MAR12949)
   fluvastatin-CoA form [cytosol] -> fluvastatin-CoA form [peroxisome] Closed in the default model.

495. beta oxidation (4 cycles) & CYP oxidation of fluvastatin-CoA to des-isoproylpropionic-acid-fluvastatin-CoA in hepatocytes (MAR12808), EC 1.3.3.6, 4.2.1.17, 1.1.1.35, 2.3.1.16, 1.14.13.-
   4 CoA + 2 H2O + 4 NAD+ + NADPH + 2 O2 + fluvastatin-CoA form -> 4 acetyl-CoA + 3 H+ + 2 H2O2 + 4 NADH + NADP+ + des-isoproylpropionic-acid-fluvastatin-CoA  (peroxisome)
   Genes: ACAA1 or EHHADH or HSD17B4 or CYP2C9 or ACOX1
   Evidence: PMID 9804052, 8104114 Closed in the default model.

496. PROFVSCOAitx (MAR12973)
   des-isoproylpropionic-acid-fluvastatin-CoA [peroxisome] -> des-isoproylpropionic-acid-fluvastatin-CoA [cytosol] Closed in the default model.

497. thioesterase/ hydrolase for release of des-isoproylpropionic-acid-fluvastatin in hepatocytes (MAR12809)
   H2O + 2 SAM + des-isoproylpropionic-acid-fluvastatin-CoA -> CoA + 2 H+ + 2 SAH + des-isoproylpropionic-acid-fluvastatin  (cytosol)
   Evidence: PMID 9804052, 8104114 Closed in the default model.

498. exit of des-isoproylpropionic-acid-fluvastatin into hepatic vein (MAR12810)
   des-isoproylpropionic-acid-fluvastatin [cytosol] -> des-isoproylpropionic-acid-fluvastatin [extracellular]
   Evidence: PMID 8104114, 11368292 Closed in the default model.

499. FVSitr (MAR13023)
   fluvastatin [cytosol] -> fluvastatin [endoplasmic reticulum] Closed in the default model.

500. excretion of gliclazide into bile (MAR12730)
   ATP [cytosol] + H2O [cytosol] + Gliclazide [cytosol] -> ADP [cytosol] + H+ [cytosol] + Pi [cytosol] + Gliclazide [extracellular]
   Evidence: PMID 1794262 Closed in the default model.

501. uptake of gliclazide into enterocytes (MAR12731)
   Gliclazide [extracellular] -> Gliclazide [cytosol]
   Evidence: PMID 18844675, 1794262 Closed in the default model.

502. GLZitr (MAR12953)
   Gliclazide [cytosol] -> Gliclazide [endoplasmic reticulum] Closed in the default model.

503. oxidation of gliclazide to methyl-hydroxy-gliclazide in hepatocytes (MAR12790), EC 1.14.13.-, 1.14.14.1
   H+ + NADPH + O2 + Gliclazide -> H2O + NADP+ + Methyl-hydroxy-gliclazide  (endoplasmic reticulum)
   Genes: CYP2C18 or CYP2C9 or CYP2C19
   Evidence: PMID 18204476, 1794262, 17517049, 8825191, 3984386 Closed in the default model.

504. MHGLZitr (MAR13017)
   Methyl-hydroxy-gliclazide [endoplasmic reticulum] -> Methyl-hydroxy-gliclazide [cytosol] Closed in the default model.

505. excretion of Methyl-hydroxy-gliclazide into bile (MAR12789)
   ATP [cytosol] + H2O [cytosol] + Methyl-hydroxy-gliclazide [cytosol] -> ADP [cytosol] + H+ [cytosol] + Pi [cytosol] + Methyl-hydroxy-gliclazide [extracellular]
   Evidence: PMID 1794262 Closed in the default model.

506. excretion of Methyl-hydroxy-gliclazide into hepatic vein (MAR12791)
   Methyl-hydroxy-gliclazide [cytosol] -> Methyl-hydroxy-gliclazide [extracellular]
   Evidence: PMID 8825191 Closed in the default model.

507. oxidation of losartan to active metabolite EXP3174 (M6) in hepatocytes (MAR12756), EC 1.14.13.-
   O2 + Losartan -> H+ + H2O + Losartan-E3174/ losartan-M6  (endoplasmic reticulum)
   Genes: CYP2C9 or CYP3A4
   Evidence: PMID 16029066, 7736913, 1352222, 8529329, 7736926, 11408373 Closed in the default model.

508. glucuronidation of losartan-M6 to losartan-M4 in hepatocytes (MAR12765)
   UDP-glucuronate + Losartan-E3174/ losartan-M6 -> UDP + Losartan-M4 (glucuronide derivative)  (endoplasmic reticulum)
   Evidence: PMID 16029066, 1352222, 18378273 Closed in the default model.

509. LST4EXPitr (MAR13016)
   Losartan-E3174/ losartan-M6 [endoplasmic reticulum] -> Losartan-E3174/ losartan-M6 [cytosol] Closed in the default model.

510. uptake of Losartan-E3174 into hepatocytes (MAR12757)
   chloride [cytosol] + Losartan-E3174/ losartan-M6 [extracellular] -> chloride [extracellular] + Losartan-E3174/ losartan-M6 [cytosol]
   Evidence: PMID 12024214 Closed in the default model.

511. uptake of losartan via antiport into enterocytes (MAR12772)
   chloride [cytosol] + Losartan [extracellular] <-> chloride [extracellular] + Losartan [cytosol]
   Evidence: PMID 12024214

512. efflux of Torasemide-M1 into hepatic vein (MAR12859)
   chloride [extracellular] + Torasemide-M1 [cytosol] -> chloride [cytosol] + Torasemide-M1 [extracellular]
   Evidence: PMID 9474471 Closed in the default model.

513. uptake of Losartan-N2-glucuronide / Losartan-M7 into hepatocytes (MAR12771)
   chloride [cytosol] + Losartan-N2-glucuronide / Losartan-M7 [extracellular] -> chloride [extracellular] + Losartan-N2-glucuronide / Losartan-M7 [cytosol]
   Evidence: PMID 12024214 Closed in the default model.

514. efflux of Torasemide-M3 into hepatic vein (MAR12861)
   chloride [extracellular] + Torasemide-M3 [cytosol] -> chloride [cytosol] + Torasemide-M3 [extracellular]
   Evidence: PMID 9474471 Closed in the default model.

515. efflux of Torasemide-M5 into hepatic vein (MAR12863)
   chloride [extracellular] + Torasemide-M5 [cytosol] -> chloride [cytosol] + Torasemide-M5 [extracellular]
   Evidence: PMID 9474471 Closed in the default model.

516. efflux of Torasemide into hepatic vein (MAR12866)
   chloride [extracellular] + Torasemide [cytosol] -> chloride [cytosol] + Torasemide [extracellular]
   Evidence: PMID 9474471 Closed in the default model.

517. uptake of torasemide into enterocytes via antiport (MAR12865)
   HCO3- [cytosol] + Torasemide [extracellular] -> HCO3- [extracellular] + Torasemide [cytosol] Closed in the default model.

518. TMDitr (MAR12986)
   Torasemide [cytosol] -> Torasemide [endoplasmic reticulum] Closed in the default model.

519. tolyl methylhydroxylation of torasemide in hepatocytes (MAR12860), EC 1.14.13.-
   H+ + NADPH + O2 + Torasemide -> H2O + NADP+ + Torasemide-M1  (endoplasmic reticulum)
   Genes: CYP2C9
   Evidence: PMID 7891318, 9474471, 15592327, 16969365, 19442083 Closed in the default model.

520. oxidation of torasemide-M1 to M5 in hepatocytes (MAR12864), EC 1.14.13.-
   O2 + Torasemide-M1 -> H+ + H2O + Torasemide-M5  (endoplasmic reticulum)
   Genes: CYP2C9
   Evidence: PMID 7891318, 9474471, 15592327, 16969365, 19442083 Closed in the default model.

521. TMDM1itr (MAR12987)
   Torasemide-M1 [endoplasmic reticulum] -> Torasemide-M1 [cytosol] Closed in the default model.

522. hydroxylation of torasemide to torasemide-M3 in hepatocytes (MAR12862)
   H+ + NADPH + O2 + Torasemide -> H2O + NADP+ + Torasemide-M3  (endoplasmic reticulum)
   Evidence: PMID 7891318, 9474471, 15592327, 16969365, 19442083 Closed in the default model.

523. uptake of torasemide into hepatocytes via OAT1 (MAR12867)
   AKG [cytosol] + Na+ [extracellular] + Torasemide [extracellular] -> AKG [extracellular] + Na+ [cytosol] + Torasemide [cytosol]
   Genes: SLC22A6
   Evidence: PMID 15039295, 16934049, 15592327, 10919840 Closed in the default model.

524. uptake of torasemide into enterocytes via diffusion (MAR12868)
   Torasemide [extracellular] -> Torasemide [cytosol] Closed in the default model.

525. efflux of losartan by P-gp from the enterocytes into lumen (MAR12760), EC 3.6.3.44
   ATP [cytosol] + H2O [cytosol] + Losartan [cytosol] -> ADP [cytosol] + H+ [cytosol] + Pi [cytosol] + Losartan [extracellular]
   Genes: ABCB1
   Evidence: PMID 20103563

526. uptake of losartan via diffusion into enterocytes (MAR12773)
   Losartan [extracellular] -> Losartan [cytosol]
   Evidence: PMID 10725273, 18824524 Closed in the default model.

527. LSTNitr (MAR12959)
   Losartan [cytosol] -> Losartan [endoplasmic reticulum] Closed in the default model.

528. formation of losartan-N1-glucuronide in hepatocytes (MAR12758), EC 2.4.1.17
   UDP-glucuronate + Losartan -> UDP + Losartan-N1-glucuronide  (endoplasmic reticulum)
   Genes: UGT1A10
   Evidence: PMID 18378273 Closed in the default model.

529. oxidation of losartan to Losartan-M1 in hepatocytes (MAR12761), EC 1.14.13.-
   H+ + NADPH + O2 + Losartan -> H2O + NADP+ + Losartan-M1  (endoplasmic reticulum)
   Genes: CYP2C9 or CYP3A4
   Evidence: PMID 16029066, 1352222, 18378273 Closed in the default model.

530. oxidation of losartan to Losartan-M2 in hepatocytes (MAR12763), EC 1.14.13.-
   H+ + NADPH + O2 + Losartan -> H2O + NADP+ + Losartan-M2  (endoplasmic reticulum)
   Genes: CYP2C9 or CYP3A4
   Evidence: PMID 16029066, 1352222, 18378273 Closed in the default model.

531. oxidation of losartan to Losartan-M5 in hepatocytes (MAR12767), EC 1.14.13.-
   H+ + NADPH + O2 + Losartan -> H2O + NADP+ + Losartan-M5  (endoplasmic reticulum)
   Genes: CYP2C9 or CYP3A4
   Evidence: PMID 16029066, 1352222, 18378273 Closed in the default model.

532. glucuronidation of losartan to losartan-M7/Losartan-N2-glucuronide in hepatocytes (MAR12770), EC 2.4.1.17
   UDP-glucuronate + Losartan -> UDP + Losartan-N2-glucuronide / Losartan-M7  (endoplasmic reticulum)
   Genes: UGT2B7 or UGT2B17 or UGT1A9 or UGT1A1 or UGT1A8 or UGT1A10 or UGT1A3 or UGT1A7 or UGT1A4
   Evidence: PMID 16029066, 1352222, 18378273 Closed in the default model.

533. LSTNM7itr (MAR12964)
   Losartan-N2-glucuronide / Losartan-M7 [endoplasmic reticulum] -> Losartan-N2-glucuronide / Losartan-M7 [cytosol] Closed in the default model.

534. reconversion of open acid form to lactone form of lovastatin (MAR12774)
   ATP + lovastatin-hydroxyacid form -> AMP + PPi + lovastatin lactone form  (cytosol)
   Evidence: PMID 11560866, 7905377, 11950779 Closed in the default model.

535. conversion of pro-durg lovastatin to active hydroxyacid form in hepatocytes (MAR12775), EC 3.1.1.2
   H2O + lovastatin lactone form -> H+ + lovastatin-hydroxyacid form  (cytosol)
   Genes: PON3
   Evidence: PMID 9929499, 15772423, 1929403

536. efflux of lovastatin acid by P-gp from the enterocytes into lumen (MAR12776), EC 3.6.3.44
   ATP [cytosol] + H2O [cytosol] + lovastatin-hydroxyacid form [cytosol] -> ADP [cytosol] + H+ [cytosol] + Pi [cytosol] + lovastatin-hydroxyacid form [extracellular]
   Genes: ABCB1
   Evidence: PMID 20103563

537. LVSTACIDitr (MAR12967)
   lovastatin-hydroxyacid form [cytosol] -> lovastatin-hydroxyacid form [endoplasmic reticulum] Closed in the default model.

538. hydroxylation of lovastatin-hydroxyacid form to 6-beta-hydroxy-lovastatin-acid form (MAR12777), EC 1.14.13.-, 1.14.14.1
   H+ + NADPH + O2 + lovastatin-hydroxyacid form -> H2O + NADP+ + 6'-beta-hydroxy-lovastatin-acid form  (endoplasmic reticulum)
   Genes: CYP3A5 or CYP2C8 or CYP3A4
   Evidence: PMID 15998357 Closed in the default model.

539. 6HLVSTACIDitr (MAR12916)
   6'-beta-hydroxy-lovastatin-acid form [endoplasmic reticulum] -> 6'-beta-hydroxy-lovastatin-acid form [cytosol] Closed in the default model.

540. hydroxylation of lovastatin-hydroxyacid form to 6-beta-hydroxy-lovastatin-acid form (MAR12778), EC 1.14.13.-, 1.14.14.1
   H+ + NADPH + O2 + lovastatin-hydroxyacid form -> 2 H2O + NADP+ + 6'-exomethylene-lovastatin-acid form  (endoplasmic reticulum)
   Genes: CYP3A5 or CYP2C8 or CYP3A4
   Evidence: PMID 15998357 Closed in the default model.

541. 6MELVACIDitr (MAR12919)
   6'-exomethylene-lovastatin-acid form [endoplasmic reticulum] -> 6'-exomethylene-lovastatin-acid form [cytosol] Closed in the default model.

542. efflux of lovastatin lactone by P-gp from the enterocytes into lumen (MAR12782), EC 3.6.3.44
   ATP [cytosol] + H2O [cytosol] + lovastatin lactone form [cytosol] -> ADP [cytosol] + H+ [cytosol] + Pi [cytosol] + lovastatin lactone form [extracellular]
   Genes: ABCB1
   Evidence: PMID 20103563

543. uptake of lovastatin by enterocytes (MAR12783)
   lovastatin lactone form [extracellular] <-> lovastatin lactone form [cytosol]
   Evidence: PMID 16714062

544. LVSTitr (MAR12965)
   lovastatin lactone form [cytosol] -> lovastatin lactone form [endoplasmic reticulum] Closed in the default model.

545. oxidation of lovastatin to 3-hydroxy-lovastatin in hepatocytes (MAR12779), EC 1.14.13.-, 1.14.14.1
   H+ + NADPH + O2 + lovastatin lactone form -> H2O + NADP+ + 3''-hydroxy-lovastatin lactone form  (endoplasmic reticulum)
   Genes: CYP3A5 or CYP2C8 or CYP3A4
   Evidence: PMID 1929403, 15998357, 11029845 Closed in the default model.

546. 3HLVSTitr (MAR12893)
   3''-hydroxy-lovastatin lactone form [endoplasmic reticulum] -> 3''-hydroxy-lovastatin lactone form [cytosol] Closed in the default model.

547. oxidation of lovastatin to 6-beta-hydroxy-lovastatin in hepatocytes (MAR12780), EC 1.14.13.-, 1.14.14.1
   H+ + NADPH + O2 + lovastatin lactone form -> H2O + NADP+ + 6'-beta-hydroxy-lovastatin lactone form  (endoplasmic reticulum)
   Genes: CYP3A5 or CYP2C8 or CYP3A4
   Evidence: PMID 1929403, 15998357, 11029845 Closed in the default model.

548. 6HLVSTitr (MAR12915)
   6'-beta-hydroxy-lovastatin lactone form [endoplasmic reticulum] -> 6'-beta-hydroxy-lovastatin lactone form [cytosol] Closed in the default model.

549. oxidation of lovastatin to 6-exomethylene-lovastatin in hepatocytes (MAR12781), EC 1.14.13.-, 1.14.14.1
   H+ + NADPH + O2 + lovastatin lactone form -> 2 H2O + NADP+ + 6'-exomethylene-lovastatin lactone form  (endoplasmic reticulum)
   Genes: CYP3A5 or CYP2C8 or CYP3A4
   Evidence: PMID 1929403, 15998357, 11029845 Closed in the default model.

550. 6MELVSTitr (MAR12920)
   6'-exomethylene-lovastatin lactone form [endoplasmic reticulum] -> 6'-exomethylene-lovastatin lactone form [cytosol] Closed in the default model.

551. efflux of midazolam-glucuronide into hepatic vein (MAR12784)
   Midazolam-glucuronide [cytosol] -> Midazolam-glucuronide [extracellular]
   Evidence: PMID 18256203, 7199324 Closed in the default model.

552. uptake of midazolam by enterocytes (MAR12785)
   Midazolam [extracellular] <-> Midazolam [cytosol]
   Evidence: PMID 17498391

553. efflux of midazolam by P-gp from the enterocytes into lumen (MAR12786), EC 3.6.3.44
   ATP [cytosol] + H2O [cytosol] + Midazolam [cytosol] -> ADP [cytosol] + H+ [cytosol] + Pi [cytosol] + Midazolam [extracellular]
   Genes: ABCB1
   Evidence: PMID 12751631

554. MDZitr (MAR12968)
   Midazolam [cytosol] -> Midazolam [endoplasmic reticulum] Closed in the default model.

555. MDZGLChr (MAR12995)
   UDP-glucuronate + Midazolam -> UDP + Midazolam-glucuronide  (endoplasmic reticulum) Closed in the default model.

556. MDZGLCitr (MAR12969)
   Midazolam-glucuronide [endoplasmic reticulum] -> Midazolam-glucuronide [cytosol] Closed in the default model.

557. efflux of pitavastatin by BCRP from the enterocytes into lumen (MAR12811)
   ATP [cytosol] + H2O [cytosol] + pitavastatin [cytosol] -> ADP [cytosol] + H+ [cytosol] + Pi [cytosol] + pitavastatin [extracellular]
   Genes: ABCG2 Closed in the default model.

558. uptake of pitavastatin by enterocytes (MAR12820)
   HCO3- [cytosol] + pitavastatin [extracellular] -> HCO3- [extracellular] + pitavastatin [cytosol]
   Genes: SLCO1A2 or SLCO2B1 Closed in the default model.

559. efflux of pitavastatin from enterocytes into portal blood (MAR12819)
   pitavastatin [cytosol] -> pitavastatin [extracellular]
   Evidence: PMID 17721009, 17657716, 17086094 Closed in the default model.

560. PTVSTitr (MAR13021)
   pitavastatin [cytosol] -> pitavastatin [endoplasmic reticulum] Closed in the default model.

561. glucuronidation of pitavastatin in hepatocytes (MAR12812), EC 2.4.1.17
   2 UDP-glucuronate + pitavastatin -> 2 UDP + pitavastatin-glucuronide  (endoplasmic reticulum)
   Genes: UGT1A6 or UGT2B7 or UGT1A1 or UGT1A3 or UGT1A4
   Evidence: PMID 12519692, 15801541, 11950779 Closed in the default model.

562. spontaneous conversion of glucuronide to lactone form of pitavastatin in hepatocytes (MAR12813)
   pitavastatin-glucuronide -> 2 glucuronate + pitavastatin-lactone  (endoplasmic reticulum)
   Evidence: PMID 12519692, 15801541, 11950779 Closed in the default model.

563. hydrolysis of latone to free acid form of pitavastatin in hepatocytes (MAR12818), EC 3.1.1.2
   2 H2O + pitavastatin-lactone -> 2 H+ + pitavastatin  (endoplasmic reticulum)
   Genes: PON3
   Evidence: PMID 12519692, 15801541, 11950779 Closed in the default model.

564. oxidation of pitavastatin to pitavastatin-M13 in hepatocytes (MAR12815), EC 1.14.13.-, 1.14.14.1
   H+ + NADPH + 2 O2 + pitavastatin -> H2O2 + NADP+ + pitavastatin-M13  (endoplasmic reticulum)
   Genes: CYP2C9 or CYP2C8
   Evidence: PMID 12519692, 10077432 Closed in the default model.

565. PTVSTM13itr (MAR12975)
   pitavastatin-M13 [endoplasmic reticulum] -> pitavastatin-M13 [cytosol] Closed in the default model.

566. PTVSTM13te (MAR12976)
   pitavastatin-M13 [cytosol] -> pitavastatin-M13 [extracellular] Closed in the default model.

567. oxidation of pitavastatin to pitavastatin-M3 in hepatocytes (MAR12817), EC 1.14.13.-
   O2 + pitavastatin -> 2 H2O + pitavastatin-M3  (endoplasmic reticulum)
   Genes: CYP3A4
   Evidence: PMID 12519692, 10077432 Closed in the default model.

568. PTVSTLACitr (MAR12974)
   pitavastatin-lactone [endoplasmic reticulum] -> pitavastatin-lactone [cytosol] Closed in the default model.

569. exit of pravastatin-lactone into hepatic vein (MAR12814)
   pitavastatin-lactone [cytosol] -> pitavastatin-lactone [extracellular]
   Evidence: PMID 12519692, 22356292 Closed in the default model.

570. uptake of tacrolimus by enterocytes (MAR12851)
   Tacrolimus [extracellular] <-> Tacrolimus [cytosol]
   Evidence: PMID 12676880

571. efflux of tacrolimus into intestinal lumen by P-gp (MAR12852)
   ATP [cytosol] + H2O [cytosol] + Tacrolimus [cytosol] -> ADP [cytosol] + H+ [cytosol] + Pi [cytosol] + Tacrolimus [extracellular]
   Genes: ABCB1

572. TACRitr (MAR12982)
   Tacrolimus [cytosol] -> Tacrolimus [endoplasmic reticulum] Closed in the default model.